L-glutamine degradation I in an organism or community that the file does not name
Subsystem of GCA_040096145.1 (dienerlab/2026_strain_course), a genome-scale metabolic model of an organism or community that the file does not name. It holds 4 reactions and 4 genes.

1. L-Glutamine amidohydrolase (rxn00189_c0), EC 3.5.1.38, 3.5.1.1
   H2O + L-Glutamine -> NH3 + L-Glutamate  (cytosol)
   Genes: JBBMFH010000001_1_136 or JBBMFH010000004_1_222
   KEGG R00256; MetaNetX MNXR100030

2. L-Asparagine amidohydrolase (rxn00342_c0), EC 3.5.1.38, 3.5.1.1
   H2O + L-Asparagine -> NH3 + L-Aspartate  (cytosol)
   Genes: JBBMFH010000001_1_136 or JBBMFH010000004_1_222
   KEGG R00485; MetaNetX MNXR96056

3. L-Aspartate ammonia-lyase (rxn00347_c0), EC 4.3.1.1
   L-Aspartate -> NH3 + Fumarate  (cytosol)
   Genes: JBBMFH010000001_1_136 or JBBMFH010000004_1_222 or JBBMFH010000004_1_57 or JBBMFH010000010_1_133
   KEGG R00490; MetaNetX MNXR96099

4. D-Glutamine amidohydrolase (rxn01153_c0), EC 3.5.1.38, 3.5.1.1
   H2O + D-Glutamine -> NH3 + D-Glutamate  (cytosol)
   Genes: JBBMFH010000001_1_136 or JBBMFH010000004_1_222
   KEGG R01579; MetaNetX MNXR107063

Genes: JBBMFH010000001_1_136, JBBMFH010000004_1_222, JBBMFH010000004_1_57, JBBMFH010000010_1_133